Transport, extracellular in Campylobacter upsaliensis JV21
Subsystem of AGORA 1.03 Campylobacter upsaliensis JV21, a genome-scale metabolic model of Campylobacter upsaliensis JV21. It holds 91 reactions and 40 genes.

reaction | equation | compartment | EC | gene rule | PMID
Acetoacetate Transport via Proton Symport | acetoacetate [extracellular space] + H+ [extracellular space] <=> acetoacetate [cytosol] + H+ [cytosol] | several | - | 888826.3.peg.668 | -
acetate transporter | acetate [extracellular space] <=> acetate [cytosol] | several | - | - | -
2-oxoglutarate reversible transport via symport | 2-Oxoglutarate [extracellular space] + H+ [extracellular space] <=> 2-Oxoglutarate [cytosol] + H+ [cytosol] | several | - | 888826.3.peg.224 | -
L-alanyl-L-aspartate transport via ABC system | L-alanyl-L-aspartate [extracellular space] + ATP [cytosol] + H2O [cytosol] => ADP [cytosol] + L-alanyl-L-aspartate [cytosol] + H+ [cytosol] + phosphate [cytosol] | several | - | 888826.3.peg.1548 | -
L-alanyl-L-glutamine transport via ABC system | L-alanyl-L-glutamine [extracellular space] + ATP [cytosol] + H2O [cytosol] => ADP [cytosol] + L-alanyl-L-glutamine [cytosol] + H+ [cytosol] + phosphate [cytosol] | several | - | 888826.3.peg.1548 | -
L-alanyl-L-glutamate transport via ABC system | L-alanyl-L-glutamate [extracellular space] + ATP [cytosol] + H2O [cytosol] => ADP [cytosol] + L-alanyl-L-glutamate [cytosol] + H+ [cytosol] + phosphate [cytosol] | several | - | 888826.3.peg.1548 | -
L-alanylglycine transport via ABC system | L-alanylglycine [extracellular space] + ATP [cytosol] + H2O [cytosol] => ADP [cytosol] + L-alanylglycine [cytosol] + H+ [cytosol] + phosphate [cytosol] | several | - | 888826.3.peg.1548 | -
L-alanyl-L-histidine transport via ABC system | L-alanyl-L-histidine [extracellular space] + ATP [cytosol] + H2O [cytosol] => ADP [cytosol] + L-alanyl-L-histidine [cytosol] + H+ [cytosol] + phosphate [cytosol] | several | - | 888826.3.peg.1548 | -
L-alanyl-L-leucine transport via ABC system | L-alanyl-L-leucine [extracellular space] + ATP [cytosol] + H2O [cytosol] => ADP [cytosol] + L-alanyl-L-leucine [cytosol] + H+ [cytosol] + phosphate [cytosol] | several | - | 888826.3.peg.1548 | -
L-alanyl-L-threonine transport via ABC system | L-alanyl-L-threonine [extracellular space] + ATP [cytosol] + H2O [cytosol] => ADP [cytosol] + L-alanyl-L-threonine [cytosol] + H+ [cytosol] + phosphate [cytosol] | several | - | 888826.3.peg.1548 | -
L-Alanine Reversible Transport via Proton Symport | L-alanine [extracellular space] + H+ [extracellular space] <=> L-alanine [cytosol] + H+ [cytosol] | several | - | - | -
L-asparagine reversible transport via proton symport | L-asparagine [extracellular space] + H+ [extracellular space] <=> L-asparagine [cytosol] + H+ [cytosol] | several | - | 888826.3.peg.17 | -
arsenite transport via diffusion | arsenite [extracellular space] <=> arsenite [cytosol] | several | - | 888826.3.peg.836 | -
Arsenate transport via permease | arsenate [extracellular space] <=> arsenate [cytosol] | several | - | 888826.3.peg.836 | -
L-aspartate transport in via proton symport | L-aspartate(1-) [extracellular space] + H+ [extracellular space] => L-aspartate(1-) [cytosol] + H+ [cytosol] | several | - | - | -
L-asparate transport via proton symport (3 H) | L-aspartate(1-) [extracellular space] + 3 H+ [extracellular space] => L-aspartate(1-) [cytosol] + 3 H+ [cytosol] | several | - | 888826.3.peg.120 | -
Biotin transport via ABC system | ATP [cytosol] + Biotin [extracellular space] + H2O [cytosol] => ADP [cytosol] + Biotin [cytosol] + H+ [cytosol] + phosphate [cytosol] | several | - | - | -
Butyrate transport via proton symport | butyrate [extracellular space] + H+ [extracellular space] => butyrate [cytosol] + H+ [cytosol] | several | - | 888826.3.peg.668 | -
calcium transport via ABC system | ATP [cytosol] + calcium(2+) [extracellular space] + H2O [cytosol] => ADP [cytosol] + calcium(2+) [cytosol] + H+ [cytosol] + phosphate [cytosol] | several | 3.6.3, 3.6.3.8 | - | -
L-cysteinylglycine transport via ABC system | ATP [cytosol] + L-cysteinylglycine [extracellular space] + H2O [cytosol] => ADP [cytosol] + L-cysteinylglycine [cytosol] + H+ [cytosol] + phosphate [cytosol] | several | - | 888826.3.peg.1548 | -
CO2 Transporter via Diffusion | CO2 [extracellular space] <=> CO2 [cytosol] | several | - | - | -
cobalt transport in/out via permease (no H+) | Co2+ [cytosol] <=> Co2+ [extracellular space] | several | - | 888826.3.peg.422 | -
L-cysteine reversible transport via proton symport | L-cysteine [extracellular space] + H+ [extracellular space] <=> L-cysteine [cytosol] + H+ [cytosol] | several | - | - | -
Copper transport via ABC system | ATP [cytosol] + Cu2+ [extracellular space] + H2O [cytosol] => ADP [cytosol] + Cu2+ [cytosol] + H+ [cytosol] + phosphate [cytosol] | several | 3.6.3.4 | - | -
Fatty acid (dodecanoate) transport via facilitated irreversible diffusion | laurate [extracellular space] <=> laurate [cytosol] | several | - | - | -
iron (II) transport via ABC system | ATP [cytosol] + Fe2+ [extracellular space] + H2O [cytosol] => ADP [cytosol] + Fe2+ [cytosol] + H+ [cytosol] + phosphate [cytosol] | several | - | 888826.3.peg.1197 | -
iron (III) transport via ABC system | ATP [cytosol] + Fe3+ [extracellular space] + H2O [cytosol] => ADP [cytosol] + Fe3+ [cytosol] + H+ [cytosol] + phosphate [cytosol] | several | 3.6.3.30 | - | -
iron (III) dicitrate transport via ABC system | ATP [cytosol] + 2 Citrate [extracellular space] + Fe3+ [extracellular space] + H2O [cytosol] => ADP [cytosol] + 2 Citrate [cytosol] + Fe3+ [cytosol] + H+ [cytosol] + phosphate [cytosol] | several | - | 888826.3.peg.1427 and 888826.3.peg.1428 | -
formate transport via diffusion | Formate [extracellular space] <=> Formate [cytosol] | several | - | - | -
fumarate reversible transport via symport | Fumarate [extracellular space] + H+ [extracellular space] <=> Fumarate [cytosol] + H+ [cytosol] | several | - | 888826.3.peg.17 | -
L-glutamine reversible transport via proton symport | L-glutamine [extracellular space] + H+ [extracellular space] <=> L-glutamine [cytosol] + H+ [cytosol] | several | - | - | -
L-glutamate transport via proton symport, reversible | L-glutamate(1-) [extracellular space] + H+ [extracellular space] <=> L-glutamate(1-) [cytosol] + H+ [cytosol] | several | - | - | -
Glycyl-L-asparagine transport via ABC system | ATP [cytosol] + Glycyl-L-asparagine [extracellular space] + H2O [cytosol] => ADP [cytosol] + Glycyl-L-asparagine [cytosol] + H+ [cytosol] + phosphate [cytosol] | several | - | 888826.3.peg.1548 | -
Glycyl-L-aspartate transport via ABC system | ATP [cytosol] + Glycyl-L-aspartate [extracellular space] + H2O [cytosol] => ADP [cytosol] + Glycyl-L-aspartate [cytosol] + H+ [cytosol] + phosphate [cytosol] | several | - | 888826.3.peg.1548 | -
Gly-Cys ABC transporter | ATP [cytosol] + Gly-Cys [extracellular space] + H2O [cytosol] => ADP [cytosol] + Gly-Cys [cytosol] + H+ [cytosol] + phosphate [cytosol] | several | - | 888826.3.peg.1548 | -
Glycyl-L-glutamine transport via ABC system | ATP [cytosol] + Glycyl-L-glutamine [extracellular space] + H2O [cytosol] => ADP [cytosol] + Glycyl-L-glutamine [cytosol] + H+ [cytosol] + phosphate [cytosol] | several | - | 888826.3.peg.1548 | -
Glycyl-L-glutamate transport via ABC system | ATP [cytosol] + Glycyl-L-glutamate [extracellular space] + H2O [cytosol] => ADP [cytosol] + Glycyl-L-glutamate [cytosol] + H+ [cytosol] + phosphate [cytosol] | several | - | 888826.3.peg.1548 | -
Transport of Glycylleucine by the Apical Pept1 Amino Acid Transporters | Glycylleucine [extracellular space] + H+ [extracellular space] => Glycylleucine [cytosol] + H+ [cytosol] | several | - | 888826.3.peg.1548 | -
Glycyl-L-methionine transport via ABC system | ATP [cytosol] + Glycyl-L-methionine [extracellular space] + H2O [cytosol] => ADP [cytosol] + Glycyl-L-methionine [cytosol] + H+ [cytosol] + phosphate [cytosol] | several | - | 888826.3.peg.1548 | -
Glycyl-L-phenylalanine transport via ABC system | ATP [cytosol] + Glycylphenylalanine [extracellular space] + H2O [cytosol] => ADP [cytosol] + Glycylphenylalanine [cytosol] + H+ [cytosol] + phosphate [cytosol] | several | - | 888826.3.peg.1548 | -
Glycyl-L-proline transport via ABC system | ATP [cytosol] + Glycylproline [extracellular space] + H2O [cytosol] => ADP [cytosol] + Glycylproline [cytosol] + H+ [cytosol] + phosphate [cytosol] | several | - | 888826.3.peg.1548 | -
Glycyl-L-tyrosine transport via ABC system | ATP [cytosol] + Glycyl-L-tyrosine [extracellular space] + H2O [cytosol] => ADP [cytosol] + Glycyl-L-tyrosine [cytosol] + H+ [cytosol] + phosphate [cytosol] | several | - | 888826.3.peg.1548 | -
Glycine Reversible Transport via Proton Symport | Glycine [extracellular space] + H+ [extracellular space] <=> Glycine [cytosol] + H+ [cytosol] | several | - | - | -
H2O Transport via Diffusion | H2O [extracellular space] <=> H2O [cytosol] | several | - | - | -
hydrogen transport | Hydrogen [cytosol] <=> Hydrogen [extracellular space] | several | - | - | -
Fatty Acid Transport via Diffusion | Hexadecanoate (n-C16:0) [extracellular space] <=> Hexadecanoate (n-C16:0) [cytosol] | several | - | - | -
L-histidine reversible transport via proton symport | H+ [extracellular space] + L-histidine [extracellular space] <=> H+ [cytosol] + L-histidine [cytosol] | several | - | - | -
L-isoleucine transport via ABC system | ATP [cytosol] + H2O [cytosol] + L-isoleucine [extracellular space] => ADP [cytosol] + H+ [cytosol] + L-isoleucine [cytosol] + phosphate [cytosol] | several | - | 888826.3.peg.82 and 888826.3.peg.84 and 888826.3.peg.85 and 888826.3.peg.86 and 888826.3.peg.87 | -
L-leucine transport via ABC system | ATP [cytosol] + H2O [cytosol] + L-leucine [extracellular space] => ADP [cytosol] + H+ [cytosol] + L-leucine [cytosol] + phosphate [cytosol] | several | - | 888826.3.peg.82 and 888826.3.peg.83 and 888826.3.peg.84 and 888826.3.peg.85 and 888826.3.peg.86 and 888826.3.peg.87 | -
L-lysine transport out via proton antiport reversible | H+ [extracellular space] + L-lysinium(1+) [cytosol] <=> H+ [cytosol] + L-lysinium(1+) [extracellular space] | several | - | 888826.3.peg.1683 | -
L-Lactate Reversible Transport via Proton Symport | H+ [extracellular space] + (S)-lactate [extracellular space] <=> H+ [cytosol] + (S)-lactate [cytosol] | several | - | 888826.3.peg.227 | -
na1[c]/malate symporter | (S)-malate(2-) [extracellular space] + Sodium [extracellular space] <=> (S)-malate(2-) [cytosol] + Sodium [cytosol] | several | - | 888826.3.peg.224 | -
L malate transport in via proton symport | H+ [extracellular space] + (S)-malate(2-) [extracellular space] => H+ [cytosol] + (S)-malate(2-) [cytosol] | several | - | 888826.3.peg.17 or 888826.3.peg.224 | -
L-methionyl-L-alanine transport via ABC system | ATP [cytosol] + H2O [cytosol] + L-methionyl-L-alanine [extracellular space] => ADP [cytosol] + H+ [cytosol] + L-methionyl-L-alanine [cytosol] + phosphate [cytosol] | several | - | 888826.3.peg.1548 | -
D-methionine transport via ABC system | ATP [cytosol] + H2O [cytosol] + D-Methionine [extracellular space] => ADP [cytosol] + H+ [cytosol] + D-Methionine [cytosol] + phosphate [cytosol] | several | - | 888826.3.peg.852 and 888826.3.peg.853 and 888826.3.peg.854 and 888826.3.peg.855 | -
L-methionine S-oxide transport via ABC system | ATP [cytosol] + H2O [cytosol] + L-Methionine Sulfoxide [extracellular space] => ADP [cytosol] + H+ [cytosol] + L-Methionine Sulfoxide [cytosol] + phosphate [cytosol] | several | - | 888826.3.peg.852 and 888826.3.peg.853 and 888826.3.peg.854 and 888826.3.peg.855 | -
L-methionine R-oxide transport via ABC system | ATP [cytosol] + H2O [cytosol] + L-methionine-R-sulfoxide [extracellular space] => ADP [cytosol] + H+ [cytosol] + L-methionine-R-sulfoxide [cytosol] + phosphate [cytosol] | several | - | 888826.3.peg.852 and 888826.3.peg.853 and 888826.3.peg.854 and 888826.3.peg.855 | -
L-methionine transport via ABC system | ATP [cytosol] + H2O [cytosol] + L-methionine [extracellular space] => ADP [cytosol] + H+ [cytosol] + L-methionine [cytosol] + phosphate [cytosol] | several | - | 888826.3.peg.852 and 888826.3.peg.853 and 888826.3.peg.854 and 888826.3.peg.855 | -
manganese transport via ABC system | ATP [cytosol] + H2O [cytosol] + Mn2+ [extracellular space] => ADP [cytosol] + H+ [cytosol] + Mn2+ [cytosol] + phosphate [cytosol] | several | 3.6.3.35 | - | -
Nicotinic acid transport by proton symport reversible | H+ [cytosol] + Nicotinate [cytosol] <=> H+ [extracellular space] + Nicotinate [extracellular space] | several | - | - | -
sodium transport out via proton antiport | H+ [extracellular space] + Sodium [cytosol] => H+ [cytosol] + Sodium [extracellular space] | several | - | (888826.3.peg.219 and 888826.3.peg.220) or 888826.3.peg.378 or 888826.3.peg.378 | -
Transport of Ammonium ion | Ammonium [extracellular space] <=> Ammonium [cytosol] | several | - | - | -
NMN transport via NMN glycohydrolase | H2O [cytosol] + NMN [extracellular space] => H+ [cytosol] + Nicotinamide [cytosol] + alpha-D-Ribose 5-phosphate [cytosol] | several | 3.2.2.14 | - | -
O2 Transport (Diffusion) | O2 [extracellular space] <=> O2 [cytosol] | several | - | - | -
Fatty Acid Transport via Diffusion | octadecanoate (n-C18:0) [extracellular space] <=> octadecanoate (n-C18:0) [cytosol] | several | - | - | -
L-phenylalanine reversible transport via proton symport | H+ [extracellular space] + L-phenylalanine [extracellular space] <=> H+ [cytosol] + L-phenylalanine [cytosol] | several | - | - | -
phosphate transport via ABC system | ATP [cytosol] + H2O [cytosol] + phosphate [extracellular space] => ADP [cytosol] + H+ [cytosol] + 2 phosphate [cytosol] | several | 3.6.3.27 | 888826.3.peg.317 and 888826.3.peg.318 and 888826.3.peg.319 and 888826.3.peg.320 | -
Transport of Orthophosphate | H+ [extracellular space] + phosphate [extracellular space] <=> H+ [cytosol] + phosphate [cytosol] | several | - | 888826.3.peg.827 | -
PIt7ir | 3 Sodium [extracellular space] + phosphate [extracellular space] => 3 Sodium [cytosol] + phosphate [cytosol] | several | - | 888826.3.peg.1488 | -
Diphosphate export via proton symport | H+ [cytosol] + Diphosphate [cytosol] => H+ [extracellular space] + Diphosphate [extracellular space] | several | - | 888826.3.peg.827 | -
Transport of Pyridoxal | Pyridoxal [extracellular space] <=> Pyridoxal [cytosol] | several | - | - | -
Transport of Pyruvate Reversible via Proton Symport | H+ [extracellular space] + pyruvate [extracellular space] <=> H+ [cytosol] + pyruvate [cytosol] | several | - | - | -
L-serine reversible transport via proton symport | H+ [extracellular space] + L-serine [extracellular space] <=> H+ [cytosol] + L-serine [cytosol] | several | - | 888826.3.peg.1061 | -
sulfate transport in via proton symport | H+ [extracellular space] + sulfate [extracellular space] <=> H+ [cytosol] + sulfate [cytosol] | several | - | - | -
Succintate transport via proton symport (3 H) | 3 H+ [extracellular space] + Succinate [extracellular space] => 3 H+ [cytosol] + Succinate [cytosol] | several | - | 888826.3.peg.120 | -
succinate transport via proton symport | H+ [extracellular space] + Succinate [extracellular space] <=> H+ [cytosol] + Succinate [cytosol] | several | - | 888826.3.peg.17 | -
L-threonine reversible transport via proton symport | H+ [extracellular space] + L-threonine [extracellular space] <=> H+ [cytosol] + L-threonine [cytosol] | several | - | - | -
Tetradecanoate (Transport) | tetradecanoate (n-C14:0) [extracellular space] <=> tetradecanoate (n-C14:0) [cytosol] | several | - | - | -
L-tyrosine reversible transport via proton symport | H+ [extracellular space] + L-tyrosine [extracellular space] <=> H+ [cytosol] + L-tyrosine [cytosol] | several | - | - | -
Urea Transport via Facilitate Diffusion | Urea [extracellular space] <=> Urea [cytosol] | several | - | - | -
L-valine transport via ABC system | ATP [cytosol] + H2O [cytosol] + L-valine [extracellular space] => ADP [cytosol] + H+ [cytosol] + phosphate [cytosol] + L-valine [cytosol] | several | - | 888826.3.peg.82 and 888826.3.peg.84 and 888826.3.peg.85 and 888826.3.peg.86 and 888826.3.peg.87 | -
Major Facilitator(MFS) TCDB:2.A.1.14.6 | Chloride [extracellular space] <=> Chloride [cytosol] | several | - | - | -
cadmium transport out via antiport, reversible | Cadmium [cytosol] + H+ [extracellular space] + potassium [extracellular space] <=> Cadmium [extracellular space] + H+ [cytosol] + potassium [cytosol] | several | - | 888826.3.peg.1375 | -
potassium proton antiporter | H+ [extracellular space] + potassium [cytosol] <=> H+ [cytosol] + potassium [extracellular space] | several | - | 888826.3.peg.1381 and 888826.3.peg.1382 | -
Zinc transport out via antiport | H+ [extracellular space] + potassium [extracellular space] + Zinc [cytosol] <=> H+ [cytosol] + potassium [cytosol] + Zinc [extracellular space] | several | - | 888826.3.peg.1375 | -
zinc transport via ABC system | ATP [cytosol] + H2O [cytosol] + Zinc [extracellular space] => ADP [cytosol] + H+ [cytosol] + phosphate [cytosol] + Zinc [cytosol] | several | 3.6.3.5 | 888826.3.peg.1455 and 888826.3.peg.1456 and 888826.3.peg.1457 | -
magnesium transport via ABC system | ATP [cytosol] + H2O [cytosol] + magnesium [extracellular space] => ADP [cytosol] + H+ [cytosol] + magnesium [cytosol] + phosphate [cytosol] | several | 3.6.3.2 | - | -
magnesium transport in/out via permease (no H+) | magnesium [cytosol] <=> magnesium [extracellular space] | several | - | 888826.3.peg.422 | -
L-Proline Reversible Transport via Proton Symport | H+ [extracellular space] + L-proline [extracellular space] <=> H+ [cytosol] + L-proline [cytosol] | several | - | 888826.3.peg.1355 | -
L-proline export via diffusion | L-proline [cytosol] => L-proline [extracellular space] | several | - | 888826.3.peg.1355 | -
Na+/Proline-L Symporter | Sodium [extracellular space] + L-proline [extracellular space] => Sodium [cytosol] + L-proline [cytosol] | several | - | 888826.3.peg.1219 | -

Genes: 888826.3.peg.668, 888826.3.peg.224, 888826.3.peg.1548, 888826.3.peg.17, 888826.3.peg.836, 888826.3.peg.120, 888826.3.peg.1375, 888826.3.peg.422, 888826.3.peg.1197, 888826.3.peg.1427, 888826.3.peg.1428, 888826.3.peg.82, 888826.3.peg.84, 888826.3.peg.85, 888826.3.peg.86, 888826.3.peg.87, 888826.3.peg.1381, 888826.3.peg.1382, 888826.3.peg.83, 888826.3.peg.1683, 888826.3.peg.227, 888826.3.peg.852, 888826.3.peg.853, 888826.3.peg.854, 888826.3.peg.855, 888826.3.peg.219, 888826.3.peg.220, 888826.3.peg.378, 888826.3.peg.317, 888826.3.peg.318, 888826.3.peg.319, 888826.3.peg.320, 888826.3.peg.827, 888826.3.peg.1488, 888826.3.peg.1355, 888826.3.peg.1219, 888826.3.peg.1061, 888826.3.peg.1455, 888826.3.peg.1456, 888826.3.peg.1457